One subsystem of AGORA2 Klebsiella pneumoniae subsp pneumoniae ST512 K30BO, a genome-scale metabolic model of Klebsiella pneumoniae subsp pneumoniae ST512 K30BO, version 2.01: 14 reactions and 18 genes.
Reactions are grouped by the subsystem they have in other AGORA2 strains.

reaction | equation | compartment | EC | gene rule | PMID
Erythrose 4-phosphate dehydrogenase | D-Erythrose 4-phosphate + H2O + NAD+ ⇌ 4-Phospho-D-erythronate + 2 H+ + NADH | cytoplasm | 1.2.1.72 | BN18_RS04425 or BN18_RS00390 or BN18_RS05540 or BN18_RS01090 | -
Erythronate 4-phosphate (4per) dehydrogenase | 4-Phospho-D-erythronate + NAD+ ⇌ H+ + NADH + 2-Oxo-3-hydroxy-4-phosphobutanoate | cytoplasm | 1.1.1.290 | WP_002913228.1 or BN18_RS22425 | -
O-Phospho-4-hydroxy-L-threonine:2-oxoglutarate aminotransferase | L-glutamate + 2-Oxo-3-hydroxy-4-phosphobutanoate ⇌ 2-Oxoglutarate + O-Phospho-4-hydroxy-L-threonine | cytoplasm | 2.6.1.52 | BN18_RS10335 | -
4-Hydroxy-L-threonine synthase | H2O + O-Phospho-4-hydroxy-L-threonine → 4-Hydroxy-L-threonine + phosphate | cytoplasm | 4.2.3.1 | WP_002887863.1 or BN18_RS01875 | -
NAD-dependent threonine 4-phosphate dehydrogenase | NAD+ + O-Phospho-4-hydroxy-L-threonine ⇌ 2-Amino-3-oxo-4-phosphonooxybutyrate + H+ + NADH | cytoplasm | 1.1.1.262 | BN18_RS07280 or BN18_RS07280 | -
4-hydroxythreonine-4-phosphate dehydrogenase | 2-Amino-3-oxo-4-phosphonooxybutyrate + H+ → 3-Amino-2-oxopropyl phosphate + CO2 | cytoplasm | 1.1.1.262 | BN18_RS07280 | -
pyridoxine 5-phosphate synthase | 3-Amino-2-oxopropyl phosphate + 1-deoxy-D-xylulose 5-phosphate → 2 H2O + H+ + Pyridoxine 5-phosphate + phosphate | cytoplasm | 2.6.99.2 | BN18_RS00715 or WP_002914059.1 | -
Pyridoxine 5-Phosphate Oxidase | O2 + Pyridoxine 5-phosphate → Hydrogen peroxide + Pyridoxal 5-phosphate | cytoplasm | 1.4.3.5 | BN18_RS13155 | -
pyridoxine 5-phosphate oxidase (anaerboic | NAD+ + Pyridoxine 5-phosphate → H+ + NADH + Pyridoxal 5-phosphate | cytoplasm | 1.4.3.5 | - | -
4-(phosphonooxy)threonine:NAD oxidoreductase | NAD+ + O-Phospho-4-hydroxy-L-threonine ⇌ 3-Amino-2-oxopropyl phosphate + CO2 + NADH | cytoplasm | - | BN18_RS07280 | -
Pyridoxamine Kinase | ATP + Pyridoxamine → ADP + H+ + Pyridoxamine 5-phosphate | cytoplasm | 2.7.1.35 | BN18_RS11575 or BN18_RS13165 or WP_002907739.1 or BN18_RS01880 or WP_002887853.1 | -
Pyridoxamine 5-Phosphate Oxidase | H2O + O2 + Pyridoxamine 5-phosphate → Hydrogen peroxide + Ammonium + Pyridoxal 5-phosphate | cytoplasm | 1.4.3.5 | BN18_RS13155 | -
Pyridoxal Kinase | ATP + Pyridoxal → ADP + H+ + Pyridoxal 5-phosphate | cytoplasm | 2.7.1.35 | BN18_RS11575 or BN18_RS13165 or WP_002907739.1 or WP_002887853.1 or BN18_RS01880 | -
Pyridoxine Kinase | ATP + Pyridoxine → ADP + H+ + Pyridoxine 5-phosphate | cytoplasm | 2.7.1.35 | BN18_RS13165 or BN18_RS11575 or WP_002907739.1 or BN18_RS01880 or WP_002887853.1 | -

Subsystem: Vitamin B6 metabolism